Rhodopirellula_europaea_6C_1 (AuReMe/HoloInteract): genome-scale metabolic model of Rhodopirellula europaea 6C
File Rhodopirellula_europaea_6C_1.sbml in the GitHub repository AuReMe/HoloInteract.

The model has 1360 reactions, 1779 metabolites and 1092 genes. Metabolites by compartment: cytosol 1733, extracellular 46.
The model file names no subsystems; reactions are grouped by the subsystem or pathway that their identifiers have in BiGG, VMH, KEGG or MetaCyc, so a group may be only a fragment of its pathway.

Subsystems (reactions, genes):
- Reactions with no subsystem: 398, 454
- Transport: 30, 33
- tRNA charging: 21, 22
- superpathway of chorismate metabolism: 20, 24
- Bifidobacterium shunt: 15, 23
- Purine metabolism: 12, 46
- octanoyl-[acyl-carrier protein] biosynthesis (mitochondria, yeast): 12, 18
- glycolysis III (from glucose): 11, 16
- L-arginine biosynthesis II (acetyl cycle): 9, 11
- molybdenum cofactor biosynthesis: 9, 13
- lipid IVA biosynthesis (P. gingivalis): 9, 6
- tRNA processing: 8, 4
- pyrimidine deoxyribonucleotides de novo biosynthesis I: 8, 6
- superpathway of purine nucleotides de novo biosynthesis II: 8, 7
- methylerythritol phosphate pathway I: 8, 8
- L-lysine biosynthesis I: 7, 13
- L-histidine biosynthesis: 7, 8
- TCA cycle V (2-oxoglutarate synthase): 7, 11
- UMP biosynthesis II: 6, 11
- tetrapyrrole biosynthesis I (from glutamate): 6, 7
- superpathway of pentose and pentitol degradation: 6, 6
- lipid IVA biosynthesis (P. putida): 6, 6
- L-isoleucine biosynthesis I (from threonine): 6, 6
- lipid IVA biosynthesis (generic): 6, 6
- lipid IVA biosynthesis: 6, 6
- lipid IVA biosynthesis (H. pylori): 6, 6
- UMP biosynthesis III: 6, 9
- inosine-5'-phosphate biosynthesis I: 6, 5
- Pyrimidine metabolism: 6, 7
- xyloglucan degradation II (exoglucanase): 5, 4
- 5-aminoimidazole ribonucleotide biosynthesis I: 5, 6
- Porphyrin and chlorophyll metabolism: 5, 5
- superpathway of menaquinol-8 biosynthesis II: 5, 5
- superpathway of fucose and rhamnose degradation: 5, 5
- pentose phosphate pathway (non-oxidative branch): 5, 5
- fatty acid elongation -- saturated: 5, 18
- N10-formyl-tetrahydrofolate biosynthesis: 5, 5
- L-ornithine biosynthesis I: 5, 8
- superpathway of hexuronide and hexuronate degradation: 5, 4
- flavin biosynthesis II (archaea): 5, 5
- CMP-3-deoxy-D-manno-octulosonate biosynthesis: 5, 4
- glucose and glucose-1-phosphate degradation: 5, 12
- chorismate biosynthesis from 3-dehydroquinate: 5, 5
- superpathway of purines degradation in plants: 5, 4
- Glucosinolate biosynthesis: 5, 2
- aliphatic glucosinolate biosynthesis, side chain elongation cycle: 5, 0
- Ac/N-end rule pathway: 5, 1
- Arg/N-end rule pathway (eukaryotic): 4, 1
- Starch and sucrose metabolism: 4, 5
- queuosine biosynthesis: 4, 4
- L-valine biosynthesis: 4, 6
- sucrose degradation IV (sucrose phosphorylase): 4, 4
- sucrose degradation III (sucrose invertase): 4, 6
- lipid IVA biosynthesis (2,3-diamino-2,3-dideoxy-D-glucopyranose-containing): 4, 4
- 2-oxoglutarate decarboxylation to succinyl-CoA: 4, 4
- superpathway of phospholipid biosynthesis I (bacteria): 4, 8
- preQ0 biosynthesis: 4, 5
- glycogen biosynthesis I (from ADP-D-Glucose): 4, 6
- gondoate biosynthesis (anaerobic): 4, 17
- phosphopantothenate biosynthesis I: 4, 6
- colanic acid building blocks biosynthesis: 4, 9
- NAD biosynthesis from 2-amino-3-carboxymuconate semialdehyde: 4, 3
- PWY1ZNC-1: 4, 5
- aerobic respiration I (cytochrome c): 4, 17
- Glycine, serine and threonine metabolism: 4, 8
- biotin-carboxyl carrier protein assembly: 4, 4
- GDP-mannose biosynthesis: 4, 5
- L-tryptophan biosynthesis: 4, 6
- NADPH repair (prokaryotes): 4, 2
- superpathway of CDP-glucose-derived O-antigen building blocks biosynthesis: 4, 5
- NADH repair (prokaryotes): 4, 2
- formaldehyde oxidation VII (THF pathway): 4, 2
- pyrimidine deoxyribonucleotide phosphorylation: 4, 3
- L-proline biosynthesis I: 4, 3
- guanosine ribonucleotides de novo biosynthesis: 4, 5
- coenzyme A biosynthesis I (prokaryotic): 4, 4
- purine deoxyribonucleosides salvage: 4, 2
- L-ascorbate degradation V: 3, 0
- arsenic detoxification (yeast): 3, 0
- heme b biosynthesis II (anaerobic): 3, 3
- peptidoglycan biosynthesis I (meso-diaminopimelate containing): 3, 4
- Glycolysis / Gluconeogenesis: 3, 2
- arsenic detoxification (mammals): 3, 0
- arsenate detoxification I (glutaredoxin): 3, 3
- ribose phosphorylation: 3, 2
- L-leucine biosynthesis: 3, 4
- superpathway of acetyl-CoA biosynthesis: 3, 4
- glycine biosynthesis II: 3, 5
- starch biosynthesis: 3, 4
- methanogenesis from H2 and CO2: 3, 6
- pentose phosphate pathway (oxidative branch) I: 3, 5
- methanofuran biosynthesis: 3, 3
- folate polyglutamylation: 3, 1
- O-antigen building blocks biosynthesis (E. coli): 3, 3
- trans-4-hydroxy-L-proline degradation II: 3, 4
- dTDP-L-rhamnose biosynthesis: 3, 4
- L-methionine biosynthesis I: 3, 2
- superpathway of seleno-compound metabolism: 3, 5
- superpathway of histidine, purine, and pyrimidine biosynthesis: 3, 5
- L-arginine degradation IV (arginine decarboxylase/agmatine deiminase pathway): 3, 3
- lipoate biosynthesis and incorporation (yeast): 3, 1
- pyrimidine deoxyribonucleosides degradation: 3, 3
- superpathway of N-acetylglucosamine, N-acetylmannosamine and N-acetylneuraminate degradation: 3, 10
- starch degradation II: 3, 4
- canavanine biosynthesis: 2, 2
- L-methionine biosynthesis III: 2, 2
- L-ascorbate degradation III: 2, 0
- Pyruvate metabolism: 2, 1
- oxidized GTP and dGTP detoxification: 2, 0
- homofuraneol biosynthesis: 2, 0
- spermine and spermidine degradation II: 2, 0
- heme b biosynthesis IV (Gram-positive bacteria): 2, 3
- adenosylcobalamin salvage from cobalamin: 2, 0
- uracil degradation I (reductive): 2, 3
- thymine degradation: 2, 3
- Phenylalanine metabolism: 2, 1
- 4-amino-2-methyl-5-diphosphomethylpyrimidine biosynthesis: 2, 2
- superpathway of L-arginine and L-ornithine degradation: 2, 1
- arsenate detoxification I: 2, 2
- superpathway of acetate utilization and formation: 2, 2
- ammonia assimilation cycle III: 2, 3
- sucrose biosynthesis II: 2, 3
- reactive oxygen species degradation: 2, 1
- (Kdo)2-lipid A biosynthesis I (Brucella): 2, 1
- L-asparagine degradation III (mammalian): 2, 3
- trehalose biosynthesis V: 2, 3
- D-sorbitol degradation I: 2, 2
- 5-oxo-L-proline metabolism: 2, 1
- diploterol and cycloartenol biosynthesis: 2, 5
- polyphosphate metabolism: 2, 3
- methyl-coenzyme M oxidation to CO2: 2, 3
- hentriaconta-3,6,9,12,15,19,22,25,28-nonaene biosynthesis: 2, 2
- cis-alkene biosynthesis: 2, 2
- thiamine salvage II: 2, 2
- superoxide radicals degradation: 2, 4
- N6-L-threonylcarbamoyladenosine37-modified tRNA biosynthesis: 2, 2
- succinate to chytochrome c oxidase via cytochrome c6: 2, 11
- D-galactose degradation I (Leloir pathway): 2, 4
- mixed acid fermentation: 2, 4
- nicotine biosynthesis: 2, 2
- biotin biosynthesis I: 2, 2
- toxoflavin biosynthesis: 2, 1
- polyisoprenoid biosynthesis (E. coli): 2, 3
- L-selenocysteine biosynthesis II (archaea and eukaryotes): 2, 2
- Triacylglycerol degradation: 2, 2
- mannosylglucosylglycerate biosynthesis I: 2, 2
- One carbon pool by folate: 2, 1
- superpathway of phospholipid biosynthesis II (plants): 2, 1
- adenosylcobalamin biosynthesis II (aerobic): 2, 1
- L-cysteine biosynthesis IX (Trichomonas vaginalis): 2, 3
- superpathway of fatty acid biosynthesis initiation (E. coli): 2, 3
- superpathway of pyrimidine deoxyribonucleotides de novo biosynthesis (E. coli): 2, 2
- heparin degradation: 2, 8
- ubiquinol-9 biosynthesis (prokaryotic): 2, 3
- ubiquinol-10 biosynthesis (prokaryotic): 2, 3
- ubiquinol-7 biosynthesis (prokaryotic): 2, 3
- phospholipid remodeling (phosphatidylethanolamine, yeast): 2, 4
- L-cysteine biosynthesis I: 2, 2
- N-end rule pathway II (prokaryotic): 2, 1
- photorespiration: 2, 2
- superpathway of L-cysteine biosynthesis (fungi): 2, 2
- enterobacterial common antigen biosynthesis: 2, 3
- biotin biosynthesis from 8-amino-7-oxononanoate I: 2, 2
- protein SAMPylation and SAMP-mediated thiolation: 2, 3
- pyridoxal 5'-phosphate salvage I: 2, 1
- UTP and CTP dephosphorylation I: 2, 3
- superpathway of pyridoxal 5'-phosphate biosynthesis and salvage: 2, 2
- dZTP biosynthesis: 2, 3
- phytate degradation I: 2, 2
- bryostatin biosynthesis: 2, 1
- pederin biosynthesis: 2, 1
- butanol and isobutanol biosynthesis (engineered): 2, 3
- (aminomethyl)phosphonate degradation: 2, 2
- (1,4)-beta-D-xylan degradation: 2, 10
- porphyran degradation: 2, 1
- glycerol-3-phosphate to cytochrome bo oxidase electron transfer: 2, 1
- glycerol degradation I: 2, 2
- thiamine diphosphate biosynthesis II (Bacillus): 2, 2
- glycogen degradation II: 2, 2
- UREA CYCLE: 2, 1
- superpathway of mycolate biosynthesis: 2, 1
- pyrimidine deoxyribonucleosides salvage: 2, 1
- leucopelargonidin and leucocyanidin biosynthesis: 2, 1
- chitin degradation II (Vibrio): 2, 1
- L-citrulline biosynthesis: 1, 1
- L-arginine degradation I (arginase pathway): 1, 1
- 3-chlorocatechol degradation I (ortho): 1, 3
- 3,5-dichlorocatechol degradation: 1, 3
- 4,5-dichlorocatechol degradation: 1, 3
- 1,4-dichlorobenzene degradation: 1, 3
- 3,4,6-trichlorocatechol degradation: 1, 3
- thiazole biosynthesis II (aerobic bacteria): 1, 1
- 4-chlorocatechol degradation: 1, 3
- D-galactarate degradation I: 1, 1
- ascorbate recycling (cytosolic): 1, 0
- Ascorbate and aldarate metabolism: 1, 0
- superpathway of sulfide oxidation (Acidithiobacillus ferrooxidans): 1, 0
- L-homoserine biosynthesis: 1, 1
- L-idonate degradation: 1, 3
- arginomycin biosynthesis: 1, 1
- nickel cofactor biosynthesis: 1, 1
- trehalose biosynthesis IV: 1, 2
- pyrimidine nucleobases salvage I: 1, 1
- S-methyl-5-thio-alpha-D-ribose 1-phosphate degradation II: 1, 1
- L-lysine biosynthesis III: 1, 0
- Benzoate degradation: 1, 0
- L-tryptophan degradation VIII (to tryptophol): 1, 2
- L-rhamnose degradation II: 1, 0
- L-isoleucine biosynthesis V: 1, 1
- ethylene biosynthesis III (microbes): 1, 0
- mannosylfructose biosynthesis: 1, 1
- colupulone and cohumulone biosynthesis: 1, 1
- lincomycin A biosynthesis: 1, 0
- lupulone and humulone biosynthesis: 1, 1
- sulfolactate degradation III: 1, 2
- ectoine biosynthesis: 1, 1
- uracil degradation III: 1, 0
- ascorbate glutathione cycle: 1, 0
- sulfide oxidation III (persulfide dioxygenase): 1, 0
- (Kdo)2-lipid A biosynthesis (P. gingivalis): 1, 1
- mannitol degradation II: 1, 0
- S-(2-succinyl)-L-cysteine degradation: 1, 0
- C4 photosynthetic carbon assimilation cycle, NAD-ME type: 1, 2
- (Kdo)2-lipid A biosynthesis (generic): 1, 1
- (Kdo)2-lipid A biosynthesis I: 1, 1
- allantoin degradation to glyoxylate II: 1, 1
- (Kdo)2-lipid A biosynthesis (H. pylori): 1, 1
- (Kdo)2-lipid A biosynthesis (P. putida): 1, 1
- superpathway of (R,R)-butanediol biosynthesis: 1, 0
- formaldehyde oxidation II (glutathione-dependent): 1, 0
- Glyoxylate and dicarboxylate metabolism: 1, 3
- glutathione-glutaredoxin redox reactions: 1, 0
- Pentose phosphate pathway: 1, 1
- L-arginine degradation V (arginine deiminase pathway): 1, 0
- formaldehyde assimilation II (assimilatory RuMP Cycle): 1, 1
- fructosyllysine and glucosyllysine metabolism: 1, 0
- alliin metabolism: 1, 0
- L-lysine fermentation to acetate and butanoate: 1, 1
- 2-oxoisovalerate decarboxylation to isobutanoyl-CoA: 1, 2
- L-tyrosine biosynthesis III: 1, 1
- catechol degradation to beta-ketoadipate: 1, 1
- muropeptide degradation: 1, 3
- κ-carrageenan degradation: 1, 1
- arsenite methylation (bacterial): 1, 0
- L-threonine biosynthesis: 1, 1
- Methane metabolism: 1, 1
- superpathway of trimethylamine degradation: 1, 1
- 4-hydroxyphenylacetate degradation: 1, 1
- L-lysine degradation IV: 1, 1
- 4-aminobutanoate degradation III: 1, 1
- cyanophycin metabolism: 1, 1
- superpathway of L-methionine biosynthesis (by sulfhydrylation): 1, 3
- cyanate degradation: 1, 1
- glycogen biosynthesis II (from UDP-D-Glucose): 1, 2
- glycogen biosynthesis III (from alpha-maltose 1-phosphate): 1, 2
- L-threonine degradation I: 1, 3
- D-arabinose degradation I: 1, 2
- L-leucine degradation I: 1, 1
- UDP-2,3-diacetamido-2,3-dideoxy-alpha-D-mannuronate biosynthesis: 1, 1
- protocatechuate degradation II (ortho-cleavage pathway): 1, 1
- 4-sulfocatechol degradation: 1, 1
- Calvin-Benson-Bassham cycle: 1, 1
- mannitol cycle: 1, 1
- sucrose degradation V (sucrose alpha-glucosidase): 1, 1
- superpathay of heme b biosynthesis from glutamate: 1, 2
- thiamine salvage IV (yeast): 1, 1
- base-degraded thiamine salvage: 1, 1
- deacetylcephalosporin C biosynthesis: 1, 1
- anhydromuropeptides recycling I: 1, 1
- anaerobic energy metabolism (invertebrates, mitochondrial): 1, 3
- adenosylcobalamin biosynthesis I (anaerobic): 1, 1
- fructan degradation: 1, 1
- spermine biosynthesis: 1, 1
- spermidine biosynthesis I: 1, 2
- biotin biosynthesis II: 1, 1
- NAD/NADH phosphorylation and dephosphorylation: 1, 4
- superpathway of coenzyme A biosynthesis I (bacteria): 1, 1
- lipoprotein posttranslational modification: 1, 1
- 5'-deoxyadenosine degradation II: 1, 1
- S-methyl-5'-thioadenosine degradation I: 1, 1
- S-adenosyl-L-methionine cycle I: 1, 1
- phosphopantothenate biosynthesis III (archaebacteria): 1, 1
- flavin biosynthesis III (fungi): 1, 1
- gamma-glutamyl cycle: 1, 1
- superpathway of L-serine and glycine biosynthesis I: 1, 3
- retinol biosynthesis: 1, 2
- glucosylglycerate biosynthesis I: 1, 1
- glycine biosynthesis IV: 1, 1
- formaldehyde oxidation VI (H4MPT pathway): 1, 1
- thiamine diphosphate biosynthesis III (Staphylococcus): 1, 1
- L-cysteine degradation III: 1, 1
- phosphatidylcholine biosynthesis V: 1, 1
- thiosulfate disproportionation IV (rhodanese): 1, 1
- sulfide oxidation IV (metazoa): 1, 1
- superpathway of adenosylcobalamin salvage from cobinamide I: 1, 0
- tetrahydrofolate biosynthesis II: 1, 1
- L-isoleucine biosynthesis II: 1, 2
- citrate lyase activation: 1, 1
- L-ascorbate biosynthesis IV: 1, 4
- L-glutamate degradation V (via hydroxyglutarate): 1, 2
- NAD phosphorylation and dephosphorylation: 1, 1
- tRNA methylation (yeast): 1, 1
- protein O-mannosylation I (yeast): 1, 5
- protein N-glycosylation (Haloferax volcanii): 1, 5
- NADPH to cytochrome c oxidase via plastocyanin: 1, 8
- L-threonate degradation: 1, 1
- myo-, chiro- and scyllo-inositol degradation: 1, 1
- L-histidine degradation V: 1, 2
- superpathway of photosynthetic hydrogen production: 1, 1
- vitamin K-epoxide cycle: 1, 1
- ubiquinol-6 biosynthesis from 4-aminobenzoate (yeast): 1, 2
- superpathway of ubiquinol-6 biosynthesis (eukaryotic): 1, 2
- L-ascorbate biosynthesis I (L-galactose pathway): 1, 1
- prenylated FMNH2 biosynthesis: 1, 1
- arsenate detoxification II (glutaredoxin): 1, 1
- polyvinyl alcohol degradation: 1, 1
- rhamnogalacturonan type I degradation II (bacteria): 1, 1
- L-threonine degradation V: 1, 1
- incomplete reductive TCA cycle: 1, 1
- glycolysis IV (plant cytosol): 1, 2
- pentose phosphate pathway (non-oxidative branch) II: 1, 2
- acyl carrier protein metabolism: 1, 1
- petrobactin biosynthesis: 1, 1
- formate to nitrite electron transfer: 1, 1
- nitrate reduction IV (dissimilatory): 1, 1
- superpathway of methylglyoxal degradation: 1, 2
- GDP-D-perosamine biosynthesis: 1, 1
- formaldehyde oxidation I: 1, 1
- thiosulfate oxidation I (to tetrathionate): 1, 1
- glycerophosphodiester degradation: 1, 1
- hydrogen sulfide biosynthesis II (mammalian): 1, 1
- anandamide biosynthesis I: 1, 1
- L-methionine biosynthesis II (plants): 1, 2
- Cysteine and methionine metabolism: 1, 2
- mycolyl-arabinogalactan-peptidoglycan complex biosynthesis: 1, 2
- ATP biosynthesis: 1, 6
- adenine and adenosine salvage III: 1, 1
- superpathway of guanine and guanosine salvage: 1, 1
- superpathway of heme b biosynthesis from uroporphyrinogen-III: 1, 1
- alkane biosynthesis I: 1, 1
- heptadecane biosynthesis: 1, 1
- sorbitol biosynthesis II: 1, 1
- pyrimidine nucleobases salvage II: 1, 2
- beta-alanine degradation II: 1, 1
- trehalose degradation VI (periplasmic): 1, 3
- ethylene biosynthesis I (plants): 1, 1
- superpathway of L-arginine, putrescine, and 4-aminobutanoate degradation: 1, 1
- tRNA-uridine 2-thiolation (bacteria): 1, 1
- superpathway of L-lysine degradation: 1, 1
- superpathway of allantoin degradation in yeast: 1, 2
- S-(6-hydroxy-4-methylhexan-4-yl)-L-cysteinylglycine degradation: 1, 1
- superpathway of pyrimidine ribonucleosides salvage: 1, 1
- superpathway of L-asparagine biosynthesis: 1, 5
- glutathione-mediated detoxification II: 1, 1
- purine nucleotides degradation II (aerobic): 1, 3
- Caprolactam degradation: 1, 1
- Nicotinate and nicotinamide metabolism: 1, 3
- pyridine nucleotide cycling (plants): 1, 3
- sorgoleone biosynthesis: 1, 3
- adenine and adenosine salvage I: 1, 1
- oleate biosynthesis II (animals and fungi): 1, 3
- inulin degradation: 1, 1
- L-arginine biosynthesis III (via N-acetyl-L-citrulline): 1, 2
- methylerythritol phosphate pathway II: 1, 1
- C4 photosynthetic carbon assimilation cycle, NADP-ME type: 1, 1
- phosphatidate metabolism, as a signaling molecule: 1, 2
- ppGpp biosynthesis: 1, 1
- Nitrogen metabolism: 1, 3
- superpathway NAD/NADP-NADH/NADPH interconversion (yeast): 1, 1
- L-carnitine degradation III: 1, 1
- D-arabitol degradation: 1, 1
- pyruvate fermentation to acetate VIII: 1, 1
- 1,2-dichloroethane degradation: 1, 1
- tetrahydromethanopterin biosynthesis: 1, 1
- glycocholate metabolism (bacteria): 1, 1
- bile acids degradation: 1, 1
- coenzyme M biosynthesis I: 1, 1
- superpathway of D-myo-inositol (1,4,5)-trisphosphate metabolism: 1, 2
- S-methyl-5-thio-alpha-D-ribose 1-phosphate degradation I: 1, 2
- 5'-deoxyadenosine degradation I: 1, 2
- Inositol phosphate metabolism: 1, 2
- anaerobic aromatic compound degradation (Thauera aromatica): 1, 2
- myo-inositol biosynthesis: 1, 2
- 4,4'-diapolycopenedioate biosynthesis: 1, 1
- chlorotetracycline biosynthesis: 1, 1
- bis(guanylyl tungstenpterin) cofactor biosynthesis: 1, 1
- guanylyl molybdenum cofactor biosynthesis: 1, 1
- gluconeogenesis I: 1, 1
- superpathway of ammonia assimilation (plants): 1, 1
- superpathway of bacteriochlorophyll a biosynthesis: 1, 1
- L-glutamate biosynthesis IV: 1, 2
- mycobactin biosynthesis: 1, 1
- ethanol degradation IV: 1, 2
- nitrate reduction VI (assimilatory): 1, 1
- oxygenic photosynthesis: 1, 2
- heme a biosynthesis: 1, 1
- lipoate biosynthesis and incorporation III (Bacillus): 1, 1
- poly(ribitol phosphate) wall teichoic acid biosynthesis I (B. subtilis): 1, 2
- L-alanine degradation IV: 1, 1
- pyrimidine ribonucleosides salvage II: 1, 1
- N-acetyl-D-galactosamine degradation: 1, 4
- D-glucosaminate degradation: 1, 1
- NAD salvage pathway II (PNC IV cycle): 1, 2
- myo-inositol degradation II: 1, 1
- L-selenocysteine biosynthesis I (bacteria): 1, 1
- vancomycin resistance I: 1, 1
- diethylphosphate degradation: 1, 8
- phosphate acquisition: 1, 8
- cis-zeatin biosynthesis: 1, 1
- pyrimidine deoxyribonucleotides de novo biosynthesis II: 1, 1
- UDP-alpha-D-galacturonate biosynthesis I (from UDP-D-glucuronate): 1, 1
- alginate degradation: 1, 4
- agarose degradation: 1, 1
- L-alanine biosynthesis III: 1, 4
- rutin degradation (plants): 1, 1
- UDP-alpha-D-xylose biosynthesis: 1, 1
- nucleoside and nucleotide degradation (archaea): 1, 2
- thiazole component of thiamine diphosphate biosynthesis I: 1, 4
- glutaminyl-tRNAgln biosynthesis via transamidation: 1, 3
- pectin degradation I: 1, 1
- 2'-deoxy-alpha-D-ribose 1-phosphate degradation: 1, 1
- N-acetylneuraminate and N-acetylmannosamine degradation II: 1, 1
- nitrate reduction IX (dissimilatory): 1, 1
- beta-(1,4)-mannan degradation: 1, 1
- cellulose degradation II (fungi): 1, 2
- L-methionine degradation I (to L-homocysteine): 1, 1
- ethylmalonyl-CoA pathway: 1, 1
- pyruvate fermentation to propanoate I: 1, 1
- L-valine degradation I: 1, 1
- thiamine diphosphate biosynthesis I (E. coli): 1, 1
- nitrate reduction II (assimilatory): 1, 2
- glyphosate degradation II: 1, 1
- starch degradation V: 1, 2
- glycogen degradation I: 1, 2
- pyruvate to cytochrome bd oxidase electron transfer: 1, 2
- zwittermicin A biosynthesis: 1, 1
- glutathione-peroxide redox reactions: 1, 1
- choline-O-sulfate degradation: 1, 1
- geranylgeranyl diphosphate biosynthesis: 1, 3
- L-lysine biosynthesis VI: 1, 1
- 4-chlorobenzoate degradation: 1, 1
- L-alanine degradation II (to D-lactate): 1, 1
- erythro-tetrahydrobiopterin biosynthesis I: 1, 2
- phosphatidylcholine biosynthesis VI: 1, 1
- L-arabinose degradation I: 1, 1
- L-ornithine biosynthesis II: 1, 1
- Pentose and glucuronate interconversions: 1, 1
- L-phenylalanine degradation I (aerobic): 1, 1
- L-phenylalanine degradation V: 1, 1
- cyclopropane fatty acid (CFA) biosynthesis: 1, 1
- sterculate biosynthesis: 1, 1
- UDP-N-acetyl-D-galactosamine biosynthesis III: 1, 1
- assimilatory sulfate reduction III: 1, 1
- superpathway of NAD biosynthesis in eukaryotes: 1, 1
- L-asparagine biosynthesis III (tRNA-dependent): 1, 3
- lipoate biosynthesis and incorporation II: 1, 2
- jadomycin biosynthesis: 1, 3
- leucodelphinidin biosynthesis: 1, 1
- Fructose and mannose metabolism: 1, 1
- anhydromuropeptides recycling II: 1, 1
- 2-chloroacrylate degradation I: 1, 2
- L-lyxose degradation: 1, 2
- proline to cytochrome bo oxidase electron transfer: 1, 1